One subsystem of The Consensus Genome-Scale Metabolic Model of Yeast (hongzhonglu/digital_cell_course), a genome-scale metabolic model of Saccharomyces cerevisiae S288C: 26 reactions and 42 genes.

1. mitochondrial alcohol dehydrogenase, EC 1.1.1.1
   acetaldehyde + H+ + NADH → ethanol + NAD  (mitochondrion)
   Genes: ADH4 or ADH3
   Evidence: PMID 12499363

2. aldehyde dehydrogenase (acetylaldehyde, NAD), EC 1.2.1.5
   acetaldehyde + H2O + NAD → acetate + 2 H+ + NADH  (mitochondrion)
   Genes: ALD4
   Evidence: PMID 15256563

3. D-fructose 1-phosphate D-glyceraldehyde-3-phosphate-lyase, EC 4.1.2.13
   D-fructose 1-phosphate ⇌ D-glyceraldehyde + dihydroxyacetone phosphate  (cytoplasm)
   Genes: FBA1

4. fructose-bisphosphate aldolase, EC 4.1.2.13
   D-fructose 1,6-bisphosphate ⇌ dihydroxyacetone phosphate + glyceraldehyde 3-phosphate  (cytoplasm)
   Genes: FBA1
   Evidence: PMID 8435847

5. sedoheptulose 1,7-bisphosphate D-glyceraldehyde-3-phosphate-lyase, EC 4.1.2.13
   sedoheptulose 1,7-bisphosphate ⇌ D-erythrose 4-phosphate + dihydroxyacetone phosphate  (cytoplasm)
   Genes: FBA1

6. triose-phosphate isomerase, EC 5.3.1.1
   dihydroxyacetone phosphate ⇌ glyceraldehyde 3-phosphate  (cytoplasm)
   Genes: TPI1
   Evidence: PMID 6759603

7. glyceraldehyde-3-phosphate dehydrogenase, EC 1.2.1.12
   glyceraldehyde 3-phosphate + NAD + phosphate ⇌ 1,3-bisphospho-D-glycerate + H+ + NADH  (cytoplasm)
   Genes: TDH3 or TDH1 or TDH2
   Evidence: PMID 3905788

8. diphosphoglyceromutase, EC 5.4.2.11
   1,3-bisphospho-D-glycerate ⇌ 2,3-bisphospho-D-glyceric acid + H+  (cytoplasm)
   Genes: GPM1
   Evidence: PMID 6313356

9. phosphoglycerate kinase, EC 2.7.2.3
   1,3-bisphospho-D-glycerate + ADP ⇌ 3-phosphonato-D-glycerate(3-) + ATP  (cytoplasm)
   Genes: PGK1
   Evidence: PMID 6347186

10. phosphoglycerate mutase, EC 5.4.2.11
   3-phosphonato-D-glycerate(3-) ⇌ 2-phospho-D-glyceric acid  (cytoplasm)
   Genes: YOR283W or GPM1
   Evidence: PMID 3033435

11. enolase, EC 4.2.1.11
   2-phospho-D-glyceric acid ⇌ H2O + phosphoenolpyruvate  (cytoplasm)
   Genes: ERR2 or ENO1 or ENO2 or ERR3 or ERR1
   Evidence: PMID 7520111

12. pyruvate kinase, EC 2.7.1.40
   ADP + H+ + phosphoenolpyruvate → ATP + pyruvate  (cytoplasm)
   Genes: CDC19 or PYK2
   Evidence: PMID 6185493

13. pyruvate decarboxylase, EC 4.1.1.-, 4.1.1.1, 4.1.1.43, 4.1.1.74
   H+ + pyruvate → acetaldehyde + CO2  (cytoplasm)
   Genes: PDC6 or PDC1 or PDC5

14. aldehyde dehydrogenase (acetaldehyde, NADP), EC 1.2.1.4
   acetaldehyde + H2O + NADP(+) → acetate + 2 H+ + NADPH  (cytoplasm)
   Genes: ALD6
   Evidence: PMID 15256563

15. pyruvate decarboxylase (acetoin-forming), EC 4.1.1.-, 4.1.1.1, 4.1.1.43, 4.1.1.74
   acetaldehyde + H+ + pyruvate → (R)-acetoin + CO2  (cytoplasm)
   Genes: PDC6 or PDC1 or PDC5
   Evidence: PMID 12902239

16. alcohol dehydrogenase, (acetaldehyde to ethanol), EC 1.1.1.1
   acetaldehyde + H+ + NADH → ethanol + NAD  (cytoplasm)
   Genes: ADH5 or ADH1
   Evidence: PMID 12499363

17. acetaldehyde dehydrogenase, EC 1.2.1.3
   acetaldehyde + H2O + NAD → acetate + 2 H+ + NADH  (cytoplasm)
   Genes: HFD1 or ALD2 or ALD5 or ALD4
   Note: MetaNetX ID curated (PR #220) | KEGG ID curated (PR #220) | model.S(601,851) curated (PR #222)

18. hexokinase (D-fructose:ATP), EC 2.7.1.1
   ATP + D-fructose → ADP + D-fructose 6-phosphate + H+  (cytoplasm)
   Genes: NGK1 or HXK1 or HXK2

19. glucose-6-phosphate isomerase, EC 5.3.1.9
   D-glucose 6-phosphate ⇌ D-fructose 6-phosphate  (cytoplasm)
   Genes: PGI1
   Evidence: PMID 8435847
   Note: alternative MetaNetX ID MNXR130328 (PR #220)

20. phosphofructokinase, EC 2.7.1.11
   ATP + D-fructose 6-phosphate → ADP + D-fructose 1,6-bisphosphate + H+  (cytoplasm)
   Genes: PFK1 and PFK2
   Evidence: PMID 3007939

21. hexokinase (D-glucose:ATP), EC 2.7.1.1, 2.7.1.2
   ATP + D-glucose → ADP + D-glucose 6-phosphate + H+  (cytoplasm)
   Genes: NGK1 or GLK1 or HXK1 or HXK2 or EMI2
   Evidence: PMID 6394965

22. hexokinase (D-mannose:ATP), EC 2.7.1.1
   ATP + D-mannose → ADP + D-mannose 6-phosphate + H+  (cytoplasm)
   Genes: NGK1 or HXK1 or HXK2

23. pyruvate dehydrogenase, EC 1.2.4.1, 1.8.1.4, 2.3.1.12
   CoA + NAD + pyruvate → acetyl-CoA + CO2 + NADH  (mitochondrion)
   Genes: PDB1 and PDA1 and LPD1 and PDX1 and LAT1
   Evidence: PMID 8433986

24. alpha-D-Glucose 6-phosphate ketol-isomerase, EC 5.1.3.15
   alpha-D-Glucose 6-phosphate ⇌ beta-D-Glucose 6-phosphate  (cytoplasm)
   Genes: YMR099C
   Note: added after new annotation (PR #142)

25. phosphofructokinase (s7p), EC 2.7.1.11
   ATP + sedoheptulose 7-phosphate → ADP + H+ + sedoheptulose 1,7-bisphosphate  (cytoplasm)
   Genes: PFK1 and PFK2

26. sedoheptulose bisphosphatase, EC 3.1.3.37
   H2O + sedoheptulose 1,7-bisphosphate → phosphate + sedoheptulose 7-phosphate  (cytoplasm)
   Genes: SHB17
   Evidence: PMID 21663798, 22672422
   Note: model.S(610,855) curated (PR #222)

Subsystem: Glycolysis / gluconeogenesis